BY (cumbof/muODE): pyridoxal 5'-phosphate salvage I
Organism: an organism or community that the file does not name
5 reactions and 1 gene.

- H2O + O2 + Pyridoxamine phosphate => H2O2 + NH3 + Pyridoxal phosphate in the cytosol. Pyridoxamine-5'-phosphate:oxygen oxidoreductase (deaminating) (EC 1.4.3.5), encoded by CM170637_1_4036.
- NAD + Pyridoxine phosphate <=> H+ + NADH + Pyridoxal phosphate in the cytosol. pyridoxine 5'-phosphate oxidase (anaerboic (EC 1.4.3.5), encoded by CM170637_1_4036.
- O2 + Pyridoxine phosphate => H2O2 + Pyridoxal phosphate in the cytosol. Pyridoxine 5-phosphate:oxygen oxidoreductase (deaminating) (EC 1.4.3.5), encoded by CM170637_1_4036.
- H2O + O2 + PM => H2O2 + NH3 + Pyridoxal in the cytosol. Pyridoxamine:oxygen oxidoreductase (deaminating) (EC 1.4.3.5), encoded by CM170637_1_4036.
- O2 + Pyridoxol => H2O2 + Pyridoxal in the cytosol. Pyridoxine:oxygen oxidoreductase (deaminating) (EC 1.4.3.5), encoded by CM170637_1_4036.